One subsystem of AGORA2 Salmonella enterica subsp enterica serovar Agona str 38 O 03, a genome-scale metabolic model of Salmonella enterica subsp enterica serovar Agona str 38 O 03, version 2.01: 35 reactions and 39 genes.

1. acyl-CoA dehydrogenase (Isobutiryl-CoA), EC 1.3.8.1
   2 isobutyryl-CoA(4-) + O2 → 2 2-Methylprop-2-enoyl-CoA + 2 H2O  (cytosol)
   Genes: SA38_RS26875

2. (2S)-alpha-Leucine 2,3-aminomutase
   L-leucine ⇌ (3R)-beta-Leucine  (cytosol)
   Genes: SA38_RS08615

3. dihydroxy-acid dehydratase (2,3-dihydroxy-3-methylbutanoate), EC 4.2.1.9
   (R)-2,3-Dihydroxy-3-methylbutanoate → 3-methyl-2-oxobutanoate + H2O  (cytosol)
   Genes: 1265621.3.3145.peg

4. 3-methyl-2-oxobutanoate synthase, EC 2.3.3.13, 4.1.3.12
   3-Carboxy-3-hydroxy-4-methylpentanoate + CoA + H+ ⇌ 3-methyl-2-oxobutanoate + Acetyl-CoA + H2O  (cytosol)
   Genes: 1265621.3.750.peg

5. Valine Transaminase, EC 2.6.1.42, 2.6.1.6
   2-Oxoglutarate + L-valine ⇌ 3-methyl-2-oxobutanoate + L-glutamate  (cytosol)
   Genes: 1265621.3.3144_18.peg

6. Valine-pyruvate aminotransferase, reversible, EC 2.6.1.66
   Pyruvate + L-valine ⇌ 3-methyl-2-oxobutanoate + L-alanine  (cytosol)
   Genes: 1265621.3.4488.peg

7. Isoleucine Transaminase, EC 2.6.1.42
   2-Oxoglutarate + L-isoleucine ⇌ 3-methyl-2-oxopentanoate + L-glutamate  (cytosol)
   Genes: 1265621.3.3144_18.peg

8. 2-oxoisovalerate dehydrogenase (acylating; 3-methyl-2-oxopentanoate), EC 1.2.1.25
   3-methyl-2-oxopentanoate + CoA + NAD+ → 2-methylbutanoyl-CoA(4-) + CO2 + NADH  (cytosol)

9. (S)-2-methylbutanoyl-CoA:oxygen 2,3-oxidoreductase, EC 1.3.8.1
   2 2-methylbutanoyl-CoA(4-) + O2 → 2 2-methylcrotonoyl-CoA(4-) + 2 H2O  (cytosol)
   Genes: SA38_RS26875

10. Leucine Transaminase, EC 2.6.1.42, 2.6.1.6, 2.6.1.67
   2-Oxoglutarate + L-leucine ⇌ 4-methyl-2-oxopentanoate + L-glutamate  (cytosol)
   Genes: 1265621.3.3144_18.peg

11. 2-oxoisovalerate dehydrogenase (acylating; 4-methyl-2-oxopentaoate), EC 1.2.1.25
   4-methyl-2-oxopentanoate + CoA + NAD+ ⇌ CO2 + Isovaleryl-CoA + NADH  (cytosol)

12. 3 hydroxyisobutyrate dehydrogenase, EC 1.1.1.31
   3-hydroxy-2-methylpropanoate + NAD+ → 2-methyl-3-oxopropanoate + H+ + NADH  (cytosol)
   Genes: SA38_RS21580 or SA38_RS08005

13. methylmalonate-semialdehyde dehydrogenase, EC 1.2.1.27
   2-methyl-3-oxopropanoate + CoA + NAD+ → CO2 + NADH + Propanoyl-CoA  (cytosol)
   Genes: SA38_RS11675

14. (2R,3S)-3-methylmalate:NAD+ oxidoreductase
   D-erythro-3-Methylmalate + NAD+ → 2-Oxobutanoate + CO2 + NADH  (cytosol)
   Genes: 1265621.3.749.peg

15. (S)-2-Aceto-2-hydroxybutanoate pyruvate-lyase (carboxylating), EC 2.2.1.6
   2-Oxobutanoate + Hydroxy ethyl Thiamin diphosphate ⇌ (S)-2-Aceto-2-hydroxybutanoate + Thiamine diphosphate  (cytosol)
   Genes: 1265621.3.3142_6.peg or 1265621.3.3143_7.peg or 1265621.3.3805_7.peg or 1265621.3.3806_6.peg or 1265621.3.752_6.peg or 1265621.3.753_7.peg

16. (S)-2-Aceto-2-hydroxybutanoate isomerase, EC 1.1.1.86, 5.4.99.3
   (S)-2-Aceto-2-hydroxybutanoate ⇌ (R)-3-Hydroxy-3-methyl-2-oxopentanoate  (cytosol)
   Genes: (SA38_RS21250 or WP_000024941.1) or (WP_000024941.1 or SA38_RS21250)

17. (R)-2,3-Dihydroxy-3-methylpentanoate:NADP+ oxidoreductase, EC 1.1.1.86
   (R)-2,3-Dihydroxy-3-methylpentanoate + NADP+ ⇌ (R)-3-Hydroxy-3-methyl-2-oxopentanoate + H+ + NADPH  (cytosol)
   Genes: (WP_000024941.1 or SA38_RS21250) or (WP_000024941.1 or SA38_RS21250)

18. ketol-acid reductoisomerase (2-Acetolactate), EC 1.1.1.86
   (S)-2-Aceto-2-hydroxybutanoate + H+ + NADPH ⇌ (R)-2,3-Dihydroxy-3-methylpentanoate + NADP+  (cytosol)
   Genes: 1265621.3.3150.peg

19. Dihydroxy-acid dehydratase (2,3-dihydroxy-3-methylpentanoate), EC 4.2.1.9
   (R)-2,3-Dihydroxy-3-methylpentanoate → 3-methyl-2-oxopentanoate + H2O  (cytosol)
   Genes: 1265621.3.3145.peg

20. pyruvatethiamin diphosphate acetaldehydetransferase, EC 2.2.1.6
   H+ + Pyruvate + Thiamine diphosphate → CO2 + Hydroxy ethyl Thiamin diphosphate  (cytosol)
   Genes: SA38_RS07920 or ((SA38_RS10390 or SA38_RS21215 or WP_001563086.1 or SA38_RS24255) and (SA38_RS21210 or SA38_RS24260 or SA38_RS10385)) or SA38_RS10570 or WP_000168438.1 or SA38_RS07920

21. 2-Acetolactate pyruvate-lyase (carboxylating), EC 2.2.1.6
   (S)-2-Acetolactate + Thiamine diphosphate ⇌ Hydroxy ethyl Thiamin diphosphate + Pyruvate  (cytosol)
   Genes: 1265621.3.3142_6.peg or 1265621.3.3143_7.peg or 1265621.3.3805_7.peg or 1265621.3.3806_6.peg or 1265621.3.752_6.peg or 1265621.3.753_7.peg

22. acetolactate synthase, EC 2.2.1.6
   H+ + 2 Pyruvate → (S)-2-Acetolactate + CO2  (cytosol)
   Genes: WP_000168438.1

23. (S)-2-Acetolactate isomerase, EC 5.4.99.3, 1.1.1.86
   (S)-2-Acetolactate ⇌ 2-Oxo-3-hydroxyisovalerate  (cytosol)
   Genes: 1265621.3.3150.peg

24. ketol-acid reductoisomerase (2,3-dihydroxy-3-methylbutanoate), EC 1.1.1.86
   (R)-2,3-Dihydroxy-3-methylbutanoate + NADP+ ⇌ 2-Oxo-3-hydroxyisovalerate + H+ + NADPH  (cytosol)
   Genes: 1265621.3.3150.peg

25. ketol-acid reductoisomerase (2,3-dihydroxy-3-methylbutanoate), EC 1.1.1.86
   (R)-2,3-Dihydroxy-3-methylbutanoate + NADP+ ⇌ (S)-2-Acetolactate + H+ + NADPH  (cytosol)
   Genes: 1265621.3.3150.peg

26. Lipoamide synthase, EC 1.2.4.1
   S-Acetyldihydrolipoamide + Thiamine diphosphate → Hydroxy ethyl Thiamin diphosphate + lipoamide  (cytosol)
   Genes: SA38_RS10570

27. 3-isopropylmalate dehydrogenase (EC 1.1.1.85)
   3-Carboxy-2-hydroxy-4-methylpentanoate + NAD+ ⇌ 3-Carboxy-4-methyl-2-oxopentanoate + H+ + NADH  (cytosol)
   Genes: 1265621.3.749.peg

28. 2-Oxo-4-methyl-3-carboxypentanoate decarboxylation, EC 1.1.1.85
   3-Carboxy-4-methyl-2-oxopentanoate + H+ → 4-methyl-2-oxopentanoate + CO2  (cytosol)

29. 3-isopropylmalate dehydratase, EC 4.2.1.33
   3-Carboxy-2-hydroxy-4-methylpentanoate ⇌ 2-Isopropylmaleate + H2O  (cytosol)
   Genes: 1265621.3.2620_15.peg or 1265621.3.2621_16.peg or 1265621.3.747_16.peg or 1265621.3.748_15.peg

30. 2-isopropylmalate hydratase, EC 4.2.1.33
   2-Isopropylmaleate + H2O ⇌ 3-Carboxy-3-hydroxy-4-methylpentanoate  (cytosol)
   Genes: 1265621.3.2620_15.peg or 1265621.3.2621_16.peg or 1265621.3.747_16.peg or 1265621.3.748_15.peg

31. 2-Methylacetyl-CoA thiolase, EC 2.3.1.16
   2-methylacetoacetyl-CoA(4-) + CoA → Acetyl-CoA + Propanoyl-CoA  (cytosol)
   Genes: WP_001248128.1 or WP_000438781.1 or SA38_RS21575 or SA38_RS08000

32. (2R,3S)-2-methylmalyl-CoA hydro-lyase (2-methylfumaryl-CoA-forming)
   L-erythro-3-Methylmalyl-CoA ⇌ H2O + H+ + Mesaconyl-CoA  (cytosol)
   Genes: SA38_RS08005 or SA38_RS21580

33. methylmalonate-semialdehyde dehydrogenase (propanol), EC 1.2.1.27
   CoA + NAD+ + Propanal → H+ + NADH + Propanoyl-CoA  (cytosol)
   Genes: SA38_RS24565

34. methylmalonate-semialdehyde dehydrogenase (malonic semialdehyde), EC 1.2.1.27
   CoA + 3-oxopropanoate + NAD+ → Acetyl-CoA + CO2 + NADH  (cytosol)
   Genes: SA38_RS11675

35. L-Valine carboxy-lyase
   H+ + L-valine ⇌ CO2 + Isobutylamine  (cytosol)
   Genes: WP_000992186.1

Genes: WP_000024941.1, SA38_RS21250, 1265621.3.750.peg, 1265621.3.3142_6.peg, 1265621.3.3143_7.peg, 1265621.3.3805_7.peg, 1265621.3.3806_6.peg, 1265621.3.752_6.peg, 1265621.3.753_7.peg, WP_000168438.1, SA38_RS07920, SA38_RS10390, SA38_RS21215, WP_001563086.1, SA38_RS24255, SA38_RS21210, SA38_RS24260, SA38_RS10385, SA38_RS10570, SA38_RS26875, 1265621.3.3150.peg, SA38_RS08615, 1265621.3.3145.peg, SA38_RS21580, SA38_RS08005, 1265621.3.3144_18.peg, 1265621.3.749.peg, 1265621.3.2620_15.peg, 1265621.3.2621_16.peg, 1265621.3.747_16.peg, 1265621.3.748_15.peg, WP_001248128.1, WP_000438781.1, SA38_RS21575, SA38_RS08000, SA38_RS11675, SA38_RS24565, WP_000992186.1, 1265621.3.4488.peg

Subsystem: Valine, leucine, and isoleucine metabolism